iECH74115_1262 (pascalaldo/bigg_models_data): Tyrosine, Tryptophan, and Phenylalanine Metabolism
Organism: an organism or community that the file does not name
23 reactions and 24 genes.

reaction | equation | compartment | EC | gene rule | PMID
3-deoxy-D-arabino-heptulosonate 7-phosphate synthetase | D-Erythrose 4-phosphate + Phosphoenolpyruvate + H2O -> Phosphate + 2-Dehydro-3-deoxy-D-arabino-heptonate 7-phosphate | cytosol | 2.5.1.54 | ECH74115_3840 or ECH74115_0856 or ECH74115_2422 | -
3-dehydroquinate synthase | 2-Dehydro-3-deoxy-D-arabino-heptonate 7-phosphate -> Phosphate + 3-Dehydroquinate | cytosol | 4.2.3.4 | ECH74115_4693 | -
3-dehydroquinate dehydratase, irreversible | 3-Dehydroquinate -> 3-Dehydroshikimate + H2O | cytosol | 4.2.1.10 | ECH74115_2409 | -
shikimate dehydrogenase | H+ + Nicotinamide adenine dinucleotide phosphate - reduced + 3-Dehydroshikimate <-> Nicotinamide adenine dinucleotide phosphate + Shikimate | cytosol | 1.1.1.25, 1.1.1.282 | ECH74115_2408 or ECH74115_4604 | -
shikimate kinase | ATP + Shikimate -> ADP + H+ + Shikimate 5-phosphate | cytosol | 2.7.1.71 | ECH74115_4694 or ECH74115_0462 | -
3-phosphoshikimate 1-carboxyvinyltransferase | Phosphoenolpyruvate + Shikimate 5-phosphate <-> Phosphate + 5-O-(1-Carboxyvinyl)-3-phosphoshikimate | cytosol | 2.5.1.19 | ECH74115_1069 | -
chorismate synthase | 5-O-(1-Carboxyvinyl)-3-phosphoshikimate -> Phosphate + chorismate | cytosol | 4.2.3.5 | ECH74115_3470 | -
anthranilate synthase | L-Glutamine + chorismate -> L-Glutamate + Anthranilate + Pyruvate + H+ | cytosol | 4.1.3.27 | ECH74115_1895 and ECH74115_1896 | -
acetyl-CoA:anthranilate acetyltransferase | Anthranilate + Acetyl-CoA -> Coenzyme A + N-Acetylanthranilate | cytosol | - | nhoA | -
anthranilate phosphoribosyltransferase | Anthranilate + 5-Phospho-alpha-D-ribose 1-diphosphate -> Diphosphate + N-(5-Phospho-D-ribosyl)anthranilate | cytosol | 2.4.2.18 | ECH74115_1895 | -
phosphoribosylanthranilate isomerase (irreversible) | N-(5-Phospho-D-ribosyl)anthranilate -> 1-(2-Carboxyphenylamino)-1-deoxy-D-ribulose 5-phosphate | cytosol | 5.3.1.24 | ECH74115_1894 | -
indole-3-glycerol-phosphate synthase | H+ + 1-(2-Carboxyphenylamino)-1-deoxy-D-ribulose 5-phosphate -> CO2 + H2O + C'-(3-Indolyl)-glycerol 3-phosphate | cytosol | 4.1.1.48 | ECH74115_1894 | -
tryptophan synthase (indoleglycerol phosphate) | L-Serine + C'-(3-Indolyl)-glycerol 3-phosphate -> Glyceraldehyde 3-phosphate + L-Tryptophan + H2O | cytosol | 4.2.1.20 | ECH74115_1892 and ECH74115_1893 | -
Tryptophanase (L-tryptophan) | L-Tryptophan + H2O <-> Pyruvate + Indole + Ammonium | cytosol | 4.1.99.1 | ECH74115_5139 | -
tryptophan synthase (indole) | Indole + L-Serine -> L-Tryptophan + H2O | cytosol | 4.2.1.122, 4.2.1.20 | ECH74115_1892 and ECH74115_1893 | -
tryptophan synthase (indoleglycerol phosphate) | C'-(3-Indolyl)-glycerol 3-phosphate -> Glyceraldehyde 3-phosphate + Indole | cytosol | 4.1.2.8, 4.2.1.20 | ECH74115_1892 and ECH74115_1893 | -
phenylalanine transaminase | 2-Oxoglutarate + L-Phenylalanine <-> L-Glutamate + Phenylpyruvate | cytosol | 2.6.1.1, 2.6.1.5, 2.6.1.57 | ECH74115_5556 or ECH74115_1089 or ECH74115_5204 | -
tyrosine transaminase | L-Tyrosine + 2-Oxoglutarate <-> 3-(4-Hydroxyphenyl)pyruvate + L-Glutamate | cytosol | 2.6.1.1, 2.6.1.5, 2.6.1.57 | ECH74115_5556 or ECH74115_1089 | -
chorismate mutase | chorismate -> Prephenate | cytosol | 5.4.99.5 | ECH74115_3838 or ECH74115_3839 | -
prephenate dehydrogenase | Prephenate + Nicotinamide adenine dinucleotide -> CO2 + 3-(4-Hydroxyphenyl)pyruvate + Nicotinamide adenine dinucleotide - reduced | cytosol | 1.3.1.12 | ECH74115_3839 | -
prephenate dehydratase | Prephenate + H+ -> CO2 + Phenylpyruvate + H2O | cytosol | 4.2.1.51, 4.2.1.91 | ECH74115_3838 | -
Quinate dehydrogenase | Nicotinamide adenine dinucleotide + Quinate <-> Nicotinamide adenine dinucleotide - reduced + 2 H+ + 3-Dehydroquinate | cytosol | 1.1.1.24, 1.1.1.282 | ECH74115_2408 | -
phospho-L-tyrosine phosphatase (periplasmic) | Phosphotyrosine + H2O -> L-Tyrosine + Phosphate | periplasm | - | ECH74115_5558 | -

Genes: nhoA, ECH74115_1895, ECH74115_1896, ECH74115_3838, ECH74115_3839, ECH74115_3470, ECH74115_3840, ECH74115_0856, ECH74115_2422, ECH74115_4693, ECH74115_2409, ECH74115_1894, ECH74115_5556, ECH74115_1089, ECH74115_5204, ECH74115_1069, ECH74115_2408, ECH74115_4604, ECH74115_4694, ECH74115_0462, ECH74115_5139, ECH74115_1892, ECH74115_1893, ECH74115_5558